216816.0 (lanl/friendlyNets): Nicotinate and nicotinamide metabolism
Organism: Bifidobacterium longum
15 reactions and 19 genes.
The model file names no subsystems; reactions are grouped by the subsystem or pathway that their identifiers have in BiGG, VMH, KEGG or MetaCyc, so a group may be only a fragment of its pathway.

1. Nicotinamide amidohydrolase (rxn00938_c0), EC 3.5.1.19, 3.5.1.4
   Nicotinamide + H2O => Niacin + NH3  (cytosol)
   Genes: SDO53523.1

2. nicotinic acid mononucleotide pyrophosphorylase (rxn08981_c0), EC 2.4.2.11, 6.3.4.21
   H2O + ATP + PRPP + Niacin => ADP + Phosphate + PPi + H+ + Nicotinate ribonucleotide  (cytosol)
   Genes: SDO64733.1

3. Nicotinate D-ribonucleotide phosphohydrolase (rxn02400_c0), EC 3.1.3.5
   Nicotinate ribonucleotide + H2O => Nicotinate D-ribonucleoside + Phosphate  (cytosol)
   Genes: SDO41325.1 or SDO41364.1 or SDO41131.1 or SDO41341.1 or SDO39535.1 or SDO57963.1

4. Nicotinamide-D-ribonucleotide amidohydrolase (rxn01669_c0), EC 3.5.1.42
   H2O + Nicotinamide ribonucleotide <=> NH3 + Nicotinate ribonucleotide  (cytosol)
   Genes: SDO46298.1

5. ATP:nicotinamide-nucleotide adenylyltransferase (rxn02155_c0), EC 2.7.7.1, 2.7.7.18
   ATP + Nicotinate ribonucleotide <=> Deamido-NAD + PPi  (cytosol)
   Genes: SDO58216.1

6. deamido-NAD+:ammonia ligase (AMP-forming) (rxn00138_c0), EC 6.3.1.5, 6.3.5.1
   ATP + NH3 + Deamido-NAD => NAD + PPi + AMP + 2 H+  (cytosol)
   Genes: SDO54983.1

7. Nicotinate D-ribonucleotide:diphosphate phosphoribosyltransferase (rxn01265_c0), EC 2.4.2.11
   PPi + Nicotinate ribonucleotide <=> PRPP + Niacin  (cytosol)
   Genes: SDO64733.1

8. Nicotinate-nucleotide:pyrophosphate phosphoribosyltransferase (carboxylating) (rxn02402_c0), EC 2.4.2.19
   H+ + PRPP + Quinolinate => CO2 + PPi + Nicotinate ribonucleotide  (cytosol)
   Genes: SDO45570.1

9. NAD+ phosphohydrolase (rxn00076_c0), EC 3.6.1.22, 3.6.1.9
   H2O + NAD => AMP + 2 H+ + Nicotinamide ribonucleotide  (cytosol)
   Genes: SDO63052.1

10. Nicotinamide ribonucleotide phosphohydrolase (rxn01670_c0), EC 3.1.3.5
   Nicotinamide ribonucleotide + H2O => N-Ribosylnicotinamide + Phosphate  (cytosol)
   Genes: SDO41325.1 or SDO41364.1 or SDO41131.1 or SDO41341.1

11. ATP:nicotinamide-nucleotide adenylyltransferase (rxn00105_c0), EC 2.7.7.1, 2.7.7.18
   ATP + Nicotinamide ribonucleotide => NAD + PPi  (cytosol)
   Genes: SDO58216.1

12. NADPH:NAD+ oxidoreductase (B-specific) (rxn00083_c0), EC 1.6.1.1, 1.6.1.2, 1.6.1.3
   NAD + NADPH <=> NADH + NADP  (cytosol)
   Genes: SDO52670.1 or SDO52689.1 or SDO52703.1

13. ATP:NAD+ 2'-phosphotransferase (rxn00077_c0), EC 2.7.1.23
   ATP + NAD => NADP + ADP + H+  (cytosol)
   Genes: SDO58468.1

14. L-aspartate:oxygen oxidoreductase (rxn00338_c0), EC 1.4.3.16
   O2 + L-Aspartate => H2O2 + H+ + Iminoaspartate  (cytosol)
   Genes: SDO45546.1

15. glycerone phosphate:iminosuccinate alkyltransferase (cyclizing) (rxn02988_c0), EC 2.5.1.72
   Glycerone-phosphate + Iminoaspartate => Quinolinate + 2 H2O + Phosphate  (cytosol)
   Genes: SDO45521.1

Genes: SDO45521.1, SDO41325.1, SDO41364.1, SDO41131.1, SDO41341.1, SDO39535.1, SDO57963.1, SDO46298.1, SDO45570.1, SDO53523.1, SDO58216.1, SDO64733.1, SDO63052.1, SDO52670.1, SDO52689.1, SDO52703.1, SDO58468.1, SDO45546.1, SDO54983.1